Starch and sucrose metabolism in Rhodococcus hoagii 103S
Subsystem of EMBL GEMs Rhodococcus hoagii 103S, a genome-scale metabolic model of Rhodococcus hoagii 103S. It holds 3 reactions and 3 genes.
The model file names no subsystems; reactions are grouped by the subsystem or pathway that their identifiers have in BiGG, VMH, KEGG or MetaCyc, so a group may be only a fragment of its pathway.

1. Beta-glucosidase (BGLA), EC 3.2.1.74
   H2O + Cellobiose → 2 D-Glucose  (cytosol)
   Genes: WP_013415098.1

2. Alpha glucosidase (MALT), EC 3.2.1.20
   H2O + Maltose → 2 D-Glucose  (cytosol)
   Genes: WP_013416522.1

3. Maltose phosphorylase (MPL), EC 2.4.1.8
   Maltose + Phosphate → D-Glucose + Beta D Glucose 1 phosphate  (cytosol)
   Genes: WP_013415934.1